Nucleotide salvage pathway in Salmonella enterica subsp enterica serovar Agona str 05 O 06
Subsystem of AGORA2 Salmonella enterica subsp enterica serovar Agona str 05 O 06, a genome-scale metabolic model of Salmonella enterica subsp enterica serovar Agona str 05 O 06, version 2.01. It holds 4 reactions and 6 genes.

1. Adenine Phosphoribosyltransferase (ADPT), EC 2.4.2.7, 2.4.2.8
   Adenine + 5-Phospho-alpha-D-ribose 1-diphosphate => AMP + Diphosphate  (cytosol)
   Genes: WP_000127350.1 or SA05_RS23080

2. Guanine Phosphoribosyltransferase (GUAPRT), EC 2.4.2.22, 2.4.2.7, 2.4.2.8
   Guanine + 5-Phospho-alpha-D-ribose 1-diphosphate => GMP + Diphosphate  (cytosol)
   Genes: SA05_RS26355 or SA05_RS22725

3. Hypoxanthine Phosphoribosyltransferase (Hypoxanthine) (HXPRT), EC 2.4.2.8
   Hypoxanthine + 5-Phospho-alpha-D-ribose 1-diphosphate => IMP + Diphosphate  (cytosol)
   Genes: SA05_RS26355

4. uracil phosphoribosyltransferase (UPPRT), EC 2.4.2.9
   5-Phospho-alpha-D-ribose 1-diphosphate + uracil => Diphosphate + UMP  (cytosol)
   Genes: (WP_000706208.1 or SA05_RS12355) and unknown gene

Genes: WP_000127350.1, SA05_RS23080, SA05_RS26355, SA05_RS22725, WP_000706208.1, SA05_RS12355